One subsystem of ModelinRefCondition_hpyr (SystemsBioinformatics/cbmpy), a genome-scale metabolic model of an organism or community that the file does not name: 19 reactions.
The model file names no subsystems; reactions are grouped by the subsystem or pathway that their identifiers have in BiGG, VMH, KEGG or MetaCyc, so a group may be only a fragment of its pathway.

1. UDPglucose--hexose-1-phosphate uridylyltransferase, EC 2.7.7.12
   alpha-D-Galactose 1-phosphate + UDPglucose <-> UDPgalactose + D-Glucose 1-phosphate  (cytosol)

2. phosphoglucomutase, EC 5.4.2.2, 5.4.2.5, 5.4.2.8
   D-Glucose 1-phosphate <-> D-Glucose 6-phosphate  (cytosol)

3. UDPglucose 4-epimerase, EC 5.1.3.2
   UDPglucose <-> UDPgalactose  (cytosol)

4. lacaldehyde reductase (S-propane-1,2-diol forming), EC 1.1.1.77
   H+ + NADH + L-Lactaldehyde <-> NAD+ + (S)-Propane-1,2-diol  (cytosol)

5. D-fructokinase // D-fructose(D-mannose)kinase // fructokinase // fructokinase (phosphorylating), EC 2.7.1.1, 2.7.1.4
   ATP + D-Fructose -> ADP + H+ + D-Fructose 6-phosphate  (cytosol)

6. mannose-6-phosphate isomerase, EC 5.3.1.8
   D-Mannose 6-phosphate <-> D-Fructose 6-phosphate  (cytosol)

7. phosphopentomutase, EC 5.4.2, 5.4.2.2, 5.4.2.7
   alpha-D-Ribose 1-phosphate <-> alpha-D-Ribose 5-phosphate  (cytosol)

8. Phosphoglycolate phosphatase, EC 3.1.3.18
   H2O + 2-Phosphoglycolate -> Phosphate + Glycolate  (cytosol)

9. phosphomannomutase, EC 5.4.2.8
   D-Mannose 1-phosphate <-> D-Mannose 6-phosphate  (cytosol)

10. Deoxyribokinase, EC 2.7.1.15
   ATP + Deoxyribose -> ADP + H+ + 2-Deoxy-D-ribose 5-phosphate  (cytosol)

11. deoxyribose-phosphate aldolase, EC 4.1.2.4
   2-Deoxy-D-ribose 5-phosphate -> Acetaldehyde + Glyceraldehyde 3-phosphate  (cytosol)

12. alcohol dehydrogenase (glycerol), EC 1.1.1.21, 1.1.1.72
   H+ + NADH + D-Glyceraldehyde <-> NAD+ + Glycerol  (cytosol)

13. Glycerol dehydrogenase, EC 1.1.1.6
   NAD+ + Glycerol -> H+ + NADH + Dihydroxyacetone  (cytosol)

14. glycerol kinase, EC 2.7.1.30
   ATP + Glycerol -> ADP + H+ + Glycerol 3-phosphate  (cytosol)

15. glycerol-3-phosphate dehydrogenase (NAD), EC 1.1.1.94
   NAD+ + Glycerol 3-phosphate <-> H+ + NADH + Dihydroxyacetone phosphate  (cytosol)

16. Phosphofructokinase (2), EC 2.7.1.11, 2.7.1.144, 2.7.1.56
   ATP + D-Tagatose 6-phosphate -> ADP + H+ + D-Tagatose 1,6-biphosphate  (cytosol)

17. Cytidine hydrolase, EC 3.2.2.3, 3.2.2.8
   H2O + Cytidine -> Cytosine + D-Ribose  (cytosol)

18. ribokinase, EC 2.7.1.15
   ATP + D-Ribose -> ADP + H+ + alpha-D-Ribose 5-phosphate  (cytosol)

19. tartronate semialdehyde reductase, EC 1.1.1, 1.1.1.60
   H+ + NADH + 2-Hydroxy-3-oxopropanoate <-> NAD+ + (R)-Glycerate  (cytosol)

Subsystem: Alternate Carbon Metabolism